Lysine biosynthesis - Wolbachia endosymbiont of Litomosoides sigmodontis
KEGG pathway wel00300
Organism: Wolbachia endosymbiont of Litomosoides sigmodontis (Prokaryotes > Bacteria > Alphaproteobacteria > Wolbachia)
Genes are placed on KEGG's reference pathway by orthology. The organism may not use every step.
Class: Metabolism > Amino acid metabolism

Lysine biosynthesis, succinyl-DAP pathway, aspartate => lysine (module M00016, partly present):
1) L-Aspartate => 4-Phospho-L-aspartate. ATP + L-Aspartate <=> ADP + 4-Phospho-L-aspartate (R00480, EC 2.7.2.4). Catalysed by aspartate kinase: GOY07_00335.
2) 4-Phospho-L-aspartate => L-Aspartate 4-semialdehyde. L-Aspartate 4-semialdehyde + Orthophosphate + NADP+ <=> 4-Phospho-L-aspartate + NADPH + H+ (R02291, EC 1.2.1.11). Catalysed by aspartate-semialdehyde dehydrogenase: GOY07_00065.
3) L-Aspartate 4-semialdehyde => (2S,4S)-4-Hydroxy-2,3,4,5-tetrahydrodipicolinate. L-Aspartate 4-semialdehyde + Pyruvate <=> (2S,4S)-4-Hydroxy-2,3,4,5-tetrahydrodipicolinate + H2O (R10147, EC 4.3.3.7). Catalysed by 4-hydroxy-tetrahydrodipicolinate synthase: GOY07_03365.
4) (2S,4S)-4-Hydroxy-2,3,4,5-tetrahydrodipicolinate => 2,3,4,5-Tetrahydrodipicolinate. 2,3,4,5-Tetrahydrodipicolinate + NAD+ + H2O <=> (2S,4S)-4-Hydroxy-2,3,4,5-tetrahydrodipicolinate + NADH + H+ (R04198, EC 1.17.1.8). Catalysed by 4-hydroxy-tetrahydrodipicolinate reductase: GOY07_01960. Alternatively: 2,3,4,5-Tetrahydrodipicolinate + NADP+ + H2O <=> (2S,4S)-4-Hydroxy-2,3,4,5-tetrahydrodipicolinate + NADPH + H+ (R04199, EC 1.17.1.8). Catalysed by 4-hydroxy-tetrahydrodipicolinate reductase: GOY07_01960.
5) 2,3,4,5-Tetrahydrodipicolinate => N-Succinyl-2-L-amino-6-oxoheptanedioate. Succinyl-CoA + 2,3,4,5-Tetrahydrodipicolinate + H2O <=> CoA + N-Succinyl-2-L-amino-6-oxoheptanedioate (R04365, EC 2.3.1.117). Catalysed by 2,3,4,5-tetrahydropyridine-2,6-dicarboxylate N-succinyltransferase: dapD (GOY07_03310).
6) N-Succinyl-2-L-amino-6-oxoheptanedioate <=> N-Succinyl-LL-2,6-diaminoheptanedioate. N-Succinyl-LL-2,6-diaminoheptanedioate + 2-Oxoglutarate <=> N-Succinyl-2-L-amino-6-oxoheptanedioate + L-Glutamate (R04475, EC 2.6.1.17). Catalysed by acetylornithine/N-succinyldiaminopimelate aminotransferase: GOY07_02340.
7) N-Succinyl-LL-2,6-diaminoheptanedioate => LL-2,6-Diaminoheptanedioate. N-Succinyl-LL-2,6-diaminoheptanedioate + H2O <=> Succinate + LL-2,6-Diaminoheptanedioate (R02734, EC 3.5.1.18). Catalysed by succinyl-diaminopimelate desuccinylase: dapE (GOY07_00865).
8) LL-2,6-Diaminoheptanedioate <=> meso-2,6-Diaminoheptanedioate (R02735, EC 5.1.1.7). Catalysed by diaminopimelate epimerase: dapF (GOY07_00495).
9) meso-2,6-Diaminoheptanedioate => L-Lysine. Reaction R00451. No gene is listed for this step.

Further reactions:
meso-2,6-Diaminoheptanedioate => UDP-N-acetylmuramoyl-L-alanyl-gamma-D-glutamyl-meso-2,6-diaminopimelate. ATP + UDP-N-acetylmuramoyl-L-alanyl-D-glutamate + meso-2,6-Diaminoheptanedioate <=> ADP + Orthophosphate + UDP-N-acetylmuramoyl-L-alanyl-gamma-D-glutamyl-meso-2,6-diaminopimelate (R02788, EC 6.3.2.13). Catalysed by UDP-N-acetylmuramoyl-L-alanyl-D-glutamate--2,6-diaminopimelate ligase: murE (GOY07_02120).
UDP-N-acetylmuramoyl-L-alanyl-gamma-D-glutamyl-meso-2,6-diaminopimelate => UDP-N-acetylmuramoyl-L-alanyl-D-glutamyl-6-carboxy-L-lysyl-D-alanyl-D-alanine. ATP + UDP-N-acetylmuramoyl-L-alanyl-gamma-D-glutamyl-meso-2,6-diaminopimelate + D-Alanyl-D-alanine <=> ADP + Orthophosphate + UDP-N-acetylmuramoyl-L-alanyl-D-glutamyl-6-carboxy-L-lysyl-D-alanyl-D-alanine (R04617, EC 6.3.2.10). Catalysed by UDP-N-acetylmuramoyl-tripeptide--D-alanyl-D-alanine ligase: murF (GOY07_00130).
